AGORA2 Streptococcus agalactiae GB00264: Glutathione metabolism
Organism: Streptococcus agalactiae GB00264
5 reactions and 6 genes.

1. Alanyl Aminopeptidase (Cys-Gly), EC 3.4.11.1, 3.4.11.2, 3.4.11.23, 3.4.13.-, 3.4.13.18
   L-cysteinylglycine + H2O → L-cysteine + Glycine  (cytosol)
   Genes: (SAG0322_RS114945 or WP_000631568.1) or SAG0322_RS119135

2. Gamma-Glutamylcysteine Synthetase, EC 6.3.2.2
   ATP + L-cysteine + L-glutamate → ADP + gamma-L-Glutamyl-L-cysteine + H+ + phosphate  (cytosol)
   Genes: SAG0322_RS115340

3. Glutathione Synthetase, EC 6.3.2.3
   ATP + gamma-L-Glutamyl-L-cysteine + Glycine → ADP + Reduced glutathione + H+ + phosphate  (cytosol)
   Genes: SAG0322_RS115340

4. glutathione disulfide reductase, EC 1.8.1.7
   2 Reduced glutathione + NADP+ ⇌ Oxidized glutathione + H+ + NADPH  (cytosol)
   Genes: SAG0322_RS112555

5. trypanothione:hydroperoxide oxidoreductase
   N1,N8-Bis(glutathionyl)spermidine + Hydroperoxide ⇌ H2O + ROH + Trypanothione disulfide  (cytosol)
   Genes: ahpC

Genes: SAG0322_RS114945, WP_000631568.1, SAG0322_RS119135, SAG0322_RS115340, SAG0322_RS112555, ahpC